Glyoxylate Metabolism in an organism or community that the file does not name
Subsystem of iUMN146_1321 (pascalaldo/bigg_models_data), a genome-scale metabolic model of an organism or community that the file does not name. It holds 4 reactions and 4 genes.

- 2 Glyoxylate + H+ → CO2 + 2-Hydroxy-3-oxopropanoate in the cytosol. glyoxalate carboligase (EC 4.1.1.47), encoded by UM146_14820.
- (R)-Glycerate + ATP → 3-Phospho-D-glycerate + H+ + ADP in the cytosol. glycerate kinase (EC 2.7.1.31), encoded by UM146_14790.
- Glyoxylate + Nicotinamide adenine dinucleotide - reduced + H+ → Glycolate + Nicotinamide adenine dinucleotide in the cytosol. Glycolate dehydrogenase (NAD) (EC 1.1.1.26, 1.1.1.29, 1.1.1.79), encoded by UM146_17935 or UM146_12160.
- H+ + Glyoxylate + Nicotinamide adenine dinucleotide phosphate - reduced → Glycolate + Nicotinamide adenine dinucleotide phosphate in the cytosol. Glycolate dehydrogenase (NADP) (EC 1.1.1.79), encoded by UM146_12160 or UM146_17935.

Genes: UM146_14820, UM146_14790, UM146_17935, UM146_12160